Glycolysis in Yarrowia lipolytica
Subsystem of v4.1.2 (Halion1/dFBA-Y.lipo), a genome-scale metabolic model of Yarrowia lipolytica. It holds 68 reactions and 49 genes.

1. 3-methyl-2-oxobutanoate decarboxylase, EC 4.1.1.-, 4.1.1.1, 4.1.1.43, 4.1.1.74
   3-methyl-2-oxobutanoate + H+ → CO2 + isobutyraldehyde  (cytoplasm)
   Genes: YALI0D06930g or YALI0D10131g
   Evidence: PMID 12902239

2. aldehyde dehydrogenase (isobutyl alcohol, NAD), EC 1.1.1.-, 1.1.1.1, 1.1.1.284
   H+ + isobutyraldehyde + NADH → isobutanol + NAD  (cytoplasm)
   Genes: YALI0A15147g or YALI0A16379g or YALI0D25630g or YALI0E07766g or YALI0E17787g or YALI0F09603g
   Evidence: PMID 12702265
   Note: Reaction included due to orthology with S. cerevisiae gene, added by getModelFromHomology

3. 3-methyl-2-oxopentanoate decarboxylase, EC 4.1.1.-, 4.1.1.1, 4.1.1.43, 4.1.1.74
   (S)-3-methyl-2-oxopentanoate + H+ → 2-methylbutanal + CO2  (cytoplasm)
   Genes: YALI0D06930g or YALI0D10131g
   Evidence: PMID 12902239

4. aldehyde dehydrogenase (2-methylbutanol, NAD), EC 1.1.1.-, 1.1.1.1, 1.1.1.284
   2-methylbutanal + H+ + NADH → 2-methylbutanol + NAD  (cytoplasm)
   Genes: YALI0A15147g or YALI0A16379g or YALI0D25630g or YALI0E07766g or YALI0E17787g or YALI0F09603g
   Evidence: PMID 12702265
   Note: Reaction included due to orthology with S. cerevisiae gene, added by getModelFromHomology

5. aldehyde dehydrogenase (2-methylbutanol, NADP), EC 1.1.1.-, 1.1.1.2
   2-methylbutanal + H+ + NADPH → 2-methylbutanol + NADP(+)  (cytoplasm)
   Genes: YALI0A15906g or YALI0B07117g or YALI0B21780g or YALI0C09119g or YALI0C13508g or YALI0D04092g or YALI0E18348g or YALI0F06974g or YALI0F18590g
   Evidence: PMID 12210903, 12423374
   Note: Reaction included due to bidirectional BLAST with S. cerevisiae gene, added by getModelFromHomology

6. aldehyde dehydrogenase (acetaldehyde, NADP), EC 1.2.1.4
   acetaldehyde + H2O + NADP(+) → acetate + 2 H+ + NADPH  (cytoplasm)
   Genes: YALI0C03025g or YALI0D07942g or YALI0E00264g or YALI0F04444g
   Evidence: PMID 15256563
   Note: Reaction included due to orthology with S. cerevisiae gene, added by getModelFromHomology

7. acetyl-CoA synthetase, EC 6.2.1.1
   acetate + ATP + CoA → acetyl-CoA + AMP + diphosphate  (cytoplasm)
   Genes: YALI0F05962g
   Evidence: PMID 8910545
   Note: Reaction included due to bidirectional BLAST with S. cerevisiae gene, added by getModelFromHomology

8. aldehyde dehydrogenase (indole-3-acetaldehyde, NADP), EC 1.2.1.4
   H2O + indol-3-ylacetaldehyde + NADP(+) → 2 H+ + indole-3-acetate + NADPH  (cytoplasm)
   Genes: YALI0C03025g or YALI0D07942g or YALI0E00264g or YALI0F04444g
   Note: Reaction included due to orthology with S. cerevisiae gene, added by getModelFromHomology

9. 4-methyl-2-oxopentanoate decarboxylase, EC 4.1.1.-
   4-methyl-2-oxopentanoate + H+ → 3-methylbutanal + CO2  (cytoplasm)
   Genes: YALI0D10131g
   Evidence: PMID 12902239
   Note: Reaction included due to bidirectional BLAST with S. cerevisiae gene, added by getModelFromHomology

10. aldehyde dehydrogenase (isoamyl alcohol, NAD), EC 1.1.1.-, 1.1.1.1, 1.1.1.284
   3-methylbutanal + H+ + NADH → isoamylol + NAD  (cytoplasm)
   Genes: YALI0A15147g or YALI0A16379g or YALI0D25630g or YALI0E07766g or YALI0E17787g or YALI0F09603g
   Evidence: PMID 12702265
   Note: Reaction included due to orthology with S. cerevisiae gene, added by getModelFromHomology

11. acetyl-CoA synthetase nuclear, EC 6.2.1.1
   ATP + CoA + acetate → acetyl-CoA + AMP + diphosphate  (nucleus)
   Genes: YALI0F05962g
   Evidence: PMID 16857587
   Note: Reaction included due to bidirectional BLAST with S. cerevisiae gene, added by getModelFromHomology

12. mitochondrial alcohol dehydrogenase, EC 1.1.1.1
   acetaldehyde + H+ + NADH → ethanol + NAD  (mitochondrion)
   Genes: YALI0A15147g or YALI0A16379g or YALI0D25630g or YALI0E07766g or YALI0E17787g
   Evidence: PMID 12499363
   Note: Reaction included due to orthology with S. cerevisiae gene, added by getModelFromHomology

13. aldehyde dehydrogenase (2-methylbutanol, NAD), EC 1.1.1.1
   2-methylbutanal + H+ + NADH → 2-methylbutanol + NAD  (mitochondrion)
   Genes: YALI0A15147g or YALI0A16379g or YALI0D25630g or YALI0E07766g or YALI0E17787g
   Evidence: PMID 12499363
   Note: Reaction included due to orthology with S. cerevisiae gene, added by getModelFromHomology

14. aldehyde dehydrogenase (2-phenylethanol, NAD), EC 1.1.1.-, 1.1.1.1, 1.1.1.284
   H+ + NADH + phenylacetaldehyde → 2-phenylethanol + NAD  (cytoplasm)
   Genes: YALI0A15147g or YALI0A16379g or YALI0D25630g or YALI0E07766g or YALI0E17787g or YALI0F09603g
   Evidence: PMID 12702265
   Note: Reaction included due to orthology with S. cerevisiae gene, added by getModelFromHomology

15. aldehyde dehydrogenase (2-phenylethanol, NAD), EC 1.1.1.1
   H+ + NADH + phenylacetaldehyde → 2-phenylethanol + NAD  (mitochondrion)
   Genes: YALI0A15147g or YALI0A16379g or YALI0D25630g or YALI0E07766g or YALI0E17787g
   Evidence: PMID 12499363
   Note: Reaction included due to orthology with S. cerevisiae gene, added by getModelFromHomology

16. aldehyde dehydrogenase (3-aminopropanal, NAD), EC 1.2.1.3
   H2O + NAD + 3-aminopropanal → beta-alanine + 2 H+ + NADH  (cytoplasm)
   Genes: YALI0C03025g or YALI0D07942g or YALI0E00264g or YALI0F04444g
   Evidence: PMID 12586697
   Note: Reaction included due to bidirectional BLAST with S. cerevisiae gene, added by getModelFromHomology

17. aldehyde dehydrogenase (acetylaldehyde, NAD), EC 1.2.1.5
   acetaldehyde + H2O + NAD → acetate + 2 H+ + NADH  (mitochondrion)
   Genes: YALI0C03025g or YALI0D07942g or YALI0E00264g or YALI0F04444g
   Evidence: PMID 15256563
   Note: Reaction included due to orthology with S. cerevisiae gene, added by getModelFromHomology

18. acetyl-CoA synthetase, EC 6.2.1.1
   acetate + ATP + CoA → acetyl-CoA + AMP + diphosphate  (mitochondrion)
   Genes: YALI0F05962g
   Note: Reaction included due to bidirectional BLAST with S. cerevisiae gene, added by getModelFromHomology

19. aldehyde dehydrogenase (acetylaldehyde, NADP), EC 1.2.1.5
   acetaldehyde + H2O + NADP(+) → acetate + 2 H+ + NADPH  (mitochondrion)
   Genes: YALI0C03025g or YALI0D07942g or YALI0E00264g or YALI0F04444g
   Evidence: PMID 15256563
   Note: Reaction included due to orthology with S. cerevisiae gene, added by getModelFromHomology

20. aldehyde dehydrogenase (indole-3-acetaldehyde, NAD), EC 1.2.1.5
   H2O + indol-3-ylacetaldehyde + NAD → 2 H+ + indole-3-acetate + NADH  (mitochondrion)
   Genes: YALI0C03025g or YALI0D07942g or YALI0E00264g or YALI0F04444g
   Note: Reaction included due to orthology with S. cerevisiae gene, added by getModelFromHomology

21. aldehyde dehydrogenase (indole-3-acetaldehyde, NADP), EC 1.2.1.5
   H2O + indol-3-ylacetaldehyde + NADP(+) → 2 H+ + indole-3-acetate + NADPH  (mitochondrion)
   Genes: YALI0C03025g or YALI0D07942g or YALI0E00264g or YALI0F04444g
   Evidence: PMID 9675847
   Note: Reaction included due to orthology with S. cerevisiae gene, added by getModelFromHomology

22. aldehyde dehydrogenase (isoamyl alcohol, NAD), EC 1.1.1.1
   3-methylbutanal + H+ + NADH → isoamylol + NAD  (mitochondrion)
   Genes: YALI0A15147g or YALI0A16379g or YALI0D25630g or YALI0E07766g or YALI0E17787g
   Evidence: PMID 12499363
   Note: Reaction included due to orthology with S. cerevisiae gene, added by getModelFromHomology

23. aldehyde dehydrogenase (isobutyl alcohol, NAD), EC 1.1.1.1
   H+ + isobutyraldehyde + NADH → isobutanol + NAD  (mitochondrion)
   Genes: YALI0A15147g or YALI0A16379g or YALI0D25630g or YALI0E07766g or YALI0E17787g
   Evidence: PMID 12499363
   Note: Reaction included due to orthology with S. cerevisiae gene, added by getModelFromHomology

24. aldehyde dehydrogenase (phenylacetaldehyde, NAD), EC 1.2.1.3
   H2O + NAD + phenylacetaldehyde → 2 H+ + NADH + phenylacetic acid  (cytoplasm)
   Genes: YALI0C03025g or YALI0D07942g or YALI0E00264g or YALI0F04444g
   Evidence: PMID 8801420
   Note: Reaction included due to bidirectional BLAST with S. cerevisiae gene, added by getModelFromHomology

25. aldehyde dehydrogenase (tryptophol, NAD), EC 1.1.1.1
   H+ + indol-3-ylacetaldehyde + NADH → NAD + tryptophol  (mitochondrion)
   Genes: YALI0A15147g or YALI0A16379g or YALI0D25630g or YALI0E07766g or YALI0E17787g
   Evidence: PMID 12499363
   Note: Reaction included due to orthology with S. cerevisiae gene, added by getModelFromHomology

26. Aminobutyraldehyde dehydrogenase, EC 1.2.1.5
   4-aminobutanal + H2O + NAD → gamma-aminobutyrate + 2 H+ + NADH  (mitochondrion)
   Genes: YALI0C03025g or YALI0D07942g or YALI0E00264g or YALI0F04444g

27. D-fructose 1-phosphate D-glyceraldehyde-3-phosphate-lyase, EC 4.1.2.13
   D-fructose 1-phosphate ⇌ D-glyceraldehyde + dihydroxyacetone phosphate  (cytoplasm)
   Genes: YALI0E26004g
   Note: Reaction included due to orthology and bidirectional BLAST with S. cerevisiae gene, added by getModelFromHomology

28. fructose-bisphosphate aldolase, EC 4.1.2.13
   D-fructose 1,6-bisphosphate ⇌ dihydroxyacetone phosphate + glyceraldehyde 3-phosphate  (cytoplasm)
   Genes: YALI0E26004g
   Evidence: PMID 8435847
   Note: Reaction included due to orthology and bidirectional BLAST with S. cerevisiae gene, added by getModelFromHomology

29. sedoheptulose 1,7-bisphosphate D-glyceraldehyde-3-phosphate-lyase, EC 4.1.2.13
   sedoheptulose 1,7-bisphosphate ⇌ D-erythrose 4-phosphate + dihydroxyacetone phosphate  (cytoplasm)
   Genes: YALI0E26004g
   Note: Reaction included due to orthology and bidirectional BLAST with S. cerevisiae gene, added by getModelFromHomology

30. triose-phosphate isomerase, EC 5.3.1.1
   dihydroxyacetone phosphate ⇌ glyceraldehyde 3-phosphate  (cytoplasm)
   Genes: YALI0F05214g
   Evidence: PMID 6759603
   Note: Reaction included due to orthology and bidirectional BLAST with S. cerevisiae gene, added by getModelFromHomology

31. glyceraldehyde-3-phosphate dehydrogenase, EC 1.2.1.12
   glyceraldehyde 3-phosphate + NAD + phosphate ⇌ 1,3-bisphospho-D-glycerate + H+ + NADH  (cytoplasm)
   Genes: YALI0C06369g
   Evidence: PMID 3905788
   Note: Reaction included due to orthology and bidirectional BLAST with S. cerevisiae gene, added by getModelFromHomology

32. diphosphoglyceromutase, EC 5.4.2.11
   1,3-bisphospho-D-glycerate ⇌ 2,3-bisphospho-D-glyceric acid + H+  (cytoplasm)
   Genes: YALI0B02728g
   Evidence: PMID 6313356
   Note: Reaction included due to orthology and bidirectional BLAST with S. cerevisiae gene, added by getModelFromHomology

33. phosphoglycerate kinase, EC 2.7.2.3
   1,3-bisphospho-D-glycerate + ADP → 3-phosphoglycerate + ATP  (cytoplasm)
   Genes: YALI0D12400g
   Evidence: PMID 6347186
   Note: Reaction included due to bidirectional BLAST with S. cerevisiae gene, added by getModelFromHomology

34. phosphoglycerate mutase, EC 5.4.2.11
   3-phosphoglycerate ⇌ 2-phospho-D-glyceric acid  (cytoplasm)
   Genes: YALI0B02728g
   Evidence: PMID 3033435
   Note: Reaction included due to orthology and bidirectional BLAST with S. cerevisiae gene, added by getModelFromHomology

35. enolase, EC 4.2.1.11
   2-phospho-D-glyceric acid ⇌ H2O + phosphoenolpyruvate  (cytoplasm)
   Genes: YALI0F16819g
   Evidence: PMID 7520111
   Note: Reaction included due to orthology and bidirectional BLAST with S. cerevisiae gene, added by getModelFromHomology

36. pyruvate kinase, EC 2.7.1.40
   ADP + H+ + phosphoenolpyruvate → ATP + pyruvate  (cytoplasm)
   Genes: YALI0F09185g
   Evidence: PMID 6185493
   Note: Reaction included due to orthology and bidirectional BLAST with S. cerevisiae gene, added by getModelFromHomology

37. pyruvate decarboxylase, EC 4.1.1.-, 4.1.1.1, 4.1.1.43, 4.1.1.74
   H+ + pyruvate → acetaldehyde + CO2  (cytoplasm)
   Genes: YALI0D06930g or YALI0D10131g

38. acetaldehyde condensation, EC 4.1.1.-, 4.1.1.1, 4.1.1.43, 4.1.1.74
   2 acetaldehyde → (R)-acetoin  (cytoplasm)
   Genes: YALI0D06930g or YALI0D10131g
   Evidence: PMID 12902239

39. pyruvate decarboxylase (acetoin-forming), EC 4.1.1.-, 4.1.1.1, 4.1.1.43, 4.1.1.74
   acetaldehyde + H+ + pyruvate → (R)-acetoin + CO2  (cytoplasm)
   Genes: YALI0D06930g or YALI0D10131g
   Evidence: PMID 12902239

40. alcohol dehydrogenase, (acetaldehyde to ethanol), EC 1.1.1.1
   acetaldehyde + H+ + NADH → ethanol + NAD  (cytoplasm)
   Genes: YALI0A15147g or YALI0A16379g or YALI0D25630g or YALI0E07766g or YALI0E17787g
   Evidence: PMID 12499363

41. alcohol dehydrogenase (ethanol to acetaldehyde), EC 1.1.1.1
   ethanol + NAD → acetaldehyde + H+ + NADH  (cytoplasm)
   Genes: YALI0A15147g or YALI0A16379g or YALI0D25630g or YALI0E07766g or YALI0E17787g
   Evidence: PMID 12702265
   Note: Reaction included due to orthology with S. cerevisiae gene, added by getModelFromHomology

42. acetaldehyde dehydrogenase, EC 1.2.1.3
   acetaldehyde + H2O + NAD → acetate + H+ + NADH  (cytoplasm)
   Genes: YALI0C03025g or YALI0D07942g or YALI0E00264g or YALI0F04444g
   Note: Reaction included due to bidirectional BLAST with S. cerevisiae gene, added by getModelFromHomology

43. formaldehyde dehydrogenase, EC 1.1.1.-, 1.1.1.1, 1.1.1.284
   formaldehyde + glutathione + NAD → H+ + NADH + S-formylglutathione  (cytoplasm)
   Genes: YALI0F09603g
   Note: Reaction included due to orthology and bidirectional BLAST with S. cerevisiae gene, added by getModelFromHomology

44. glycine cleavage system, EC 1.4.4.2, 1.8.1.4, 2.1.2.10
   L-glycine + NAD + THF → 5,10-methylenetetrahydrofolate + ammonium + CO2 + NADH  (mitochondrion)
   Genes: YALI0E00242g and YALI0F02849g and YALI0D20768g and YALI0A09856g
   Note: Reaction included due to orthology and bidirectional BLAST with S. cerevisiae gene, added by getModelFromHomology, manual curated grRules

45. hexokinase (D-fructose:ATP), EC 2.7.1.1
   ATP + D-fructose → ADP + D-fructose 6-phosphate + H+  (cytoplasm)
   Genes: YALI0B22308g
   Note: Reaction included due to bidirectional BLAST with S. cerevisiae gene, added by getModelFromHomology

46. glucose-6-phosphate isomerase, EC 5.3.1.9
   D-glucose 6-phosphate ⇌ D-fructose 6-phosphate  (cytoplasm)
   Genes: YALI0F07711g
   Evidence: PMID 8435847
   Note: Reaction included due to orthology and bidirectional BLAST with S. cerevisiae gene, added by getModelFromHomology

47. phosphofructokinase, EC 2.7.1.11
   ATP + D-fructose 6-phosphate → ADP + D-fructose 1,6-bisphosphate + H+  (cytoplasm)
   Genes: YALI0D16357g and YALI0D16357g
   Evidence: PMID 3007939
   Note: Reaction included due to bidirectional BLAST with S. cerevisiae gene, added by getModelFromHomology

48. fructose-bisphosphatase, EC 3.1.3.11
   D-fructose 1,6-bisphosphate + H2O → D-fructose 6-phosphate + phosphate  (cytoplasm)
   Genes: YALI0A15972g
   Note: Reaction included due to orthology and bidirectional BLAST with S. cerevisiae gene, added by getModelFromHomology

49. hexokinase (D-glucose:ATP), EC 2.7.1.1, 2.7.1.2
   ATP + D-glucose → ADP + D-glucose 6-phosphate + H+  (cytoplasm)
   Genes: YALI0B22308g or YALI0E15488g
   Evidence: PMID 6394965
   Note: Reaction included due to bidirectional BLAST with S. cerevisiae gene, added by getModelFromHomology

50. phosphoglucomutase, EC 5.4.2.2
   D-glucose 6-phosphate ⇌ D-glucose 1-phosphate  (cytoplasm)
   Genes: YALI0E02090g
   Evidence: PMID 18042468, 8119301
   Note: Reaction included due to orthology and bidirectional BLAST with S. cerevisiae gene, added by getModelFromHomology

51. hexokinase (D-mannose:ATP), EC 2.7.1.1
   ATP + D-mannose → ADP + D-mannose 6-phosphate + H+  (cytoplasm)
   Genes: YALI0B22308g
   Note: Reaction included due to bidirectional BLAST with S. cerevisiae gene, added by getModelFromHomology

52. indole-3-pyruvate decarboxylase, EC 4.1.1.-, 4.1.1.1, 4.1.1.43, 4.1.1.74
   H+ + indole-3-pyruvate → CO2 + indol-3-ylacetaldehyde  (cytoplasm)
   Genes: YALI0D06930g or YALI0D10131g
   Evidence: PMID 12902239

53. aldehyde dehydrogenase (tryptophol, NAD), EC 1.1.1.-, 1.1.1.1, 1.1.1.284
   H+ + indol-3-ylacetaldehyde + NADH → NAD + tryptophol  (cytoplasm)
   Genes: YALI0A15147g or YALI0A16379g or YALI0D25630g or YALI0E07766g or YALI0E17787g or YALI0F09603g
   Evidence: PMID 12702265
   Note: Reaction included due to orthology with S. cerevisiae gene, added by getModelFromHomology

54. phosphoenolpyruvate carboxykinase, EC 4.1.1.49
   ATP + oxaloacetate → ADP + CO2 + phosphoenolpyruvate  (cytoplasm)
   Genes: YALI0C16995g
   Note: Reaction included due to orthology and bidirectional BLAST with S. cerevisiae gene, added by getModelFromHomology

55. phosphopentomutase, EC 5.4.2.2, 5.4.2.7
   alpha-D-ribose 1-phosphate ⇌ ribose-5-phosphate  (cytoplasm)
   Genes: YALI0E02090g or YALI0E02244g
   Note: Reaction included due to orthology and bidirectional BLAST with S. cerevisiae gene, added by getModelFromHomology

56. pyruvate dehydrogenase, EC 1.2.4.1, 1.8.1.4, 2.3.1.12
   CoA + NAD + pyruvate → acetyl-CoA + CO2 + NADH  (mitochondrion)
   Genes: YALI0E27005g and YALI0F20702g and YALI0D20768g and YALI0B09845g and YALI0D23683g
   Evidence: PMID 8433986
   Note: Reaction included due to orthology and bidirectional BLAST with S. cerevisiae gene, added by getModelFromHomology, manual curated grRules

57. tetrahydrofolate aminomethyltransferase, EC 1.4.4.2, 1.8.1.4, 2.1.2.10
   5,10-methenyl-THF + H2O → 5-formyltetrahydrofolic acid + H+  (mitochondrion)
   Genes: YALI0E00242g and YALI0F02849g and YALI0D20768g and YALI0A09856g
   Note: Reaction included due to orthology and bidirectional BLAST with S. cerevisiae gene, added by getModelFromHomology, manual curated grRules

58. UDPglucose 4-epimerase, EC 5.1.3.2, 5.1.3.3
   UDP-D-glucose ⇌ UDP-D-galactose  (cytoplasm)
   Genes: YALI0E26829g
   Note: Reaction included due to orthology and bidirectional BLAST with S. cerevisiae gene, added by getModelFromHomology

59. glycine-cleavage complex (lipoamide), EC 1.4.4.2, 1.8.1.4, 2.1.2.10
   H+ + L-glycine + lipoamide → CO2 + S(8)-aminomethyldihydrolipoamide  (mitochondrion)
   Genes: YALI0E00242g and YALI0F02849g and YALI0D20768g and YALI0A09856g
   Note: Reaction included due to orthology and bidirectional BLAST with S. cerevisiae gene, added by getModelFromHomology, manual curated grRules

60. glycine-cleavage system (lipoamide), EC 1.4.4.2, 1.8.1.4, 2.1.2.10
   S(8)-aminomethyldihydrolipoamide + THF → 5,10-methylenetetrahydrofolate + ammonium + dihydrolipoamide  (mitochondrion)
   Genes: YALI0E00242g and YALI0F02849g and YALI0D20768g and YALI0A09856g
   Note: Reaction included due to orthology and bidirectional BLAST with S. cerevisiae gene, added by getModelFromHomology, manual curated grRules

61. glycine-cleavage complex (lipoamide), EC 1.2.4.2, 1.4.4.2, 1.8.1.4, 2.1.2.10, 2.3.1.61
   dihydrolipoamide + NAD → H+ + lipoamide + NADH  (mitochondrion)
   Genes: YALI0E00242g and YALI0F02849g and YALI0D20768g and YALI0A09856g
   Note: Reaction included due to orthology and bidirectional BLAST with S. cerevisiae gene, added by getModelFromHomology, manual curated grRules

62. oxoglutarate dehydrogenase (lipoamide), EC 1.2.4.2, 1.8.1.4, 2.3.1.61
   2-oxoglutarate + H+ + lipoamide → CO2 + S(8)-succinyldihydrolipoamide  (mitochondrion)
   Genes: YALI0E16929g and YALI0D20768g and YALI0E33517g
   Evidence: PMID 10224250
   Note: Reaction included due to bidirectional BLAST with S. cerevisiae gene, added by getModelFromHomology

63. oxoglutarate dehydrogenase (dihydrolipoamide S-succinyltransferase), EC 1.2.4.2, 1.8.1.4, 2.3.1.61
   CoA + S(8)-succinyldihydrolipoamide → dihydrolipoamide + succinyl-CoA  (mitochondrion)
   Genes: YALI0E16929g and YALI0D20768g and YALI0E33517g
   Evidence: PMID 2178788
   Note: Reaction included due to bidirectional BLAST with S. cerevisiae gene, added by getModelFromHomology

64. glycine-cleavage complex (lipoylprotein), EC 1.4.4.2, 1.8.1.4, 2.1.2.10
   H+ + L-glycine + lipoylprotein → CO2 + S(8)-aminomethyldihydrolipoylprotein  (mitochondrion)
   Genes: YALI0E00242g and YALI0F02849g and YALI0D20768g and YALI0A09856g
   Note: Reaction included due to orthology and bidirectional BLAST with S. cerevisiae gene, added by getModelFromHomology, manual curated grRules

65. glycine-cleavage complex (lipoylprotein), EC 1.4.4.2, 1.8.1.4, 2.1.2.10
   S(8)-aminomethyldihydrolipoylprotein + THF → 5,10-methylenetetrahydrofolate + ammonium + dihydrolipoylprotein  (mitochondrion)
   Genes: YALI0E00242g and YALI0F02849g and YALI0D20768g and YALI0A09856g
   Note: Reaction included due to orthology and bidirectional BLAST with S. cerevisiae gene, added by getModelFromHomology, manual curated grRules

66. glycine-cleavage complex (lipoylprotein), EC 1.4.4.2, 1.8.1.4, 2.1.2.10
   dihydrolipoylprotein + NAD → H+ + lipoylprotein + NADH  (mitochondrion)
   Genes: YALI0E00242g and YALI0F02849g and YALI0D20768g and YALI0A09856g
   Note: Reaction included due to orthology and bidirectional BLAST with S. cerevisiae gene, added by getModelFromHomology, manual curated grRules

67. phosphofructokinase (s7p), EC 2.7.1.11
   ATP + sedoheptulose 7-phosphate → ADP + H+ + sedoheptulose 1,7-bisphosphate  (cytoplasm)
   Genes: YALI0D16357g and YALI0D16357g
   Note: Reaction included due to bidirectional BLAST with S. cerevisiae gene, added by getModelFromHomology

68. sedoheptulose bisphosphatase, EC 3.1.3.37
   sedoheptulose 1,7-bisphosphate → phosphate + sedoheptulose 7-phosphate  (cytoplasm)
   Genes: YALI0D09229g
   Evidence: PMID 21663798, 22672422
   Note: Reaction included due to orthology and bidirectional BLAST with S. cerevisiae gene, added by getModelFromHomology